Phosphatidylethanolamine Biosynthesis PE(18:1(11Z)/24:1(15Z)) (SMP0015257, PW016129)

Organism: Homo sapiens
Category: Metabolite Pathway / Metabolic

Steps
1. Ethanolamine + Adenosine triphosphate => Adenosine diphosphate + Hydrogen Ion + O-Phosphoethanolamine; catalysed by Choline kinase alpha (CHKA); EC 2.7.1.82
2. Cytidine triphosphate + O-Phosphoethanolamine => CDP-Ethanolamine + Pyrophosphate; catalysed by Ethanolamine-phosphate cytidylyltransferase (PCYT2); EC 2.7.7.14
3. CDP-Ethanolamine + DG(18:1(11Z)/24:1(15Z)/0:0) => Cytidine monophosphate + PE(18:1(11Z)/24:1(15Z)); catalysed by Choline/ethanolaminephosphotransferase 1 (CEPT1)
4. L-Serine + PC(18:1(11Z)/24:1(15Z)) => PS(18:1(11Z)/24:1(15Z)) + Choline; catalysed by Phosphatidylserine synthase 1 (PTDSS1); EC 2.7.8.-
5. PS(18:1(11Z)/24:1(15Z)) => Carbon dioxide + PE(18:1(11Z)/24:1(15Z)); catalysed by Phosphatidylserine decarboxylase proenzyme (PISD)

Linked pathways
Phosphatidylcholine Biosynthesis via PC(18:1(11Z)/24:1(15Z))

Proteins
Phosphatidylserine synthase 1 (PTDSS1, P48651); Phosphatidylserine decarboxylase proenzyme (PISD, Q9UG56); Ethanolamine-phosphate cytidylyltransferase (PCYT2, Q99447); Choline/ethanolaminephosphotransferase 1 (CEPT1, Q9Y6K0); Choline kinase alpha (CHKA, P35790)

Metabolites
Adenosine diphosphate; Adenosine triphosphate; CDP-Ethanolamine; Carbon dioxide; Choline; Cytidine monophosphate; Cytidine triphosphate; DG(18:1(11Z)/24:1(15Z)/0:0); Ethanolamine; Hydrogen Ion; L-Serine; O-Phosphoethanolamine; PC(18:1(11Z)/24:1(15Z)); PE(18:1(11Z)/24:1(15Z)); PS(18:1(11Z)/24:1(15Z)); Pyrophosphate

Summary
Phosphatidylethanolamines (PE) are a class of phospholipids that incorporate a phosphoric acid headgroup into a diacylglycerol backbone. They are the second most abundant phospholipid in eukaryotic cell membranes, and contrary to phosphatidylcholine, it is concentrated with phosphatidylserine in the cell membrane's inner leaflet. In Homo sapiens, there exist two phosphatidylethanolamine biosynthesis pathways. In the visualization, all enzymes that are dark green in colour are membrane-localized. The first pathway synthesizes phosphatidylethanolamine from ethanolamine via the Kennedy pathway. First, the cytosol-localized enzyme choline/ethanolamine kinase catalyzes the conversion of choline into phosphocholine. Second, choline-phosphate cytidylyltransferase, localized to the endoplasmic reticulum membrane, catalyzes the conversion of phosphocholine to CDP-choline. Last, choline/ethanolaminephosphotransferase catalyzes phosphatidylcholine biosynthesis from CDP-choline. It requires either magnesium or manganese ions as cofactors. Phosphatidylethanolamine is also synthesized from phosphatidylserine at the mitochondrial inner membrane by phosphatidylserine decarboxylase. Phosphatidylserine, itself, is synthesized using a base-exchange reaction with phosphatidylcholine. This reaction is catalyzed by phosphatidylserine synthase which is located in the endoplasmic reticulum membrane.

References
PMID 22791820, PMID 10893425, PMID 19915674, PMID 1618328, PMID 16554811, PMID 15489334, PMID 9083101, PMID 14702039